A KEGG organism pathway
Organism: Lacticaseibacillus rhamnosus ATCC 8530 (Prokaryotes > Bacteria > Bacilli > Lacticaseibacillus)
Derived from the reference map by orthology, which does not show that the pathway is active here.

Reactions
1-Hydroxymethylnaphthalene => 1-Naphthaldehyde. 1-Hydroxymethylnaphthalene + NAD+ <=> 1-Naphthaldehyde + NADH + H+ (R06917, EC 1.1.1.1). Catalysed by acetaldehyde dehydrogenase / alcohol dehydrogenase: LRHK_753.
(2-Naphthyl)methanol => 2-Naphthaldehyde. (2-Naphthyl)methanol + NAD+ <=> 2-Naphthaldehyde + NADH + H+ (R06927, EC 1.1.1.1). Catalysed by acetaldehyde dehydrogenase / alcohol dehydrogenase: LRHK_753.

This pathway is Naphthalene degradation - Lacticaseibacillus rhamnosus ATCC 8530.
KEGG pathway lra00626
Class: Metabolism > Xenobiotics biodegradation and metabolism
